AGORA2 Escherichia coli KTE112: Citric acid cycle
Organism: Escherichia coli KTE112
26 reactions and 39 genes.

reaction | equation | compartment | EC | gene rule | PMID
aconitase (half-reaction A, Citrate hydro-lyase) | Citrate ⇌ cis-Aconitate + H2O | cytosol | 4.2.1.3 | WIC_RS23920 or ((WIC_RS17585 or WP_001625116.1) and WIC_RS17585) | -
aconitase (half-reaction B, Isocitrate hydro-lyase) | cis-Aconitate + H2O ⇌ Isocitrate | cytosol | 4.2.1.3 | WIC_RS23920 or ((WP_001625116.1 or WIC_RS17585) and WIC_RS17585) | -
isocitrate dehydrogenase NAD irreversible | Isocitrate + NAD+ → 2-Oxoglutarate + CO2 + NADH | cytosol | - | - | -
2-oxoglutarate dehydrogenase | 2-Oxoglutarate + H+ + Thiamine diphosphate → 3-Carboxy-1-hydroxypropyl-ThPP + CO2 | cytosol | 1.2.4.2 | 1169376.3.152_13.peg or 1169376.3.818_11.peg or 1169376.3.819_12.peg | -
3-Carboxy-1-hydroxypropyl-ThPP:lipoamide | 3-Carboxy-1-hydroxypropyl-ThPP + lipoamide ⇌ S-Succinyldihydrolipoamide + Thiamine diphosphate | cytosol | 1.2.4.2 | 1169376.3.152_13.peg or 1169376.3.818_11.peg or 1169376.3.819_12.peg | -
Isocitrate Dehydrogenase (NADP) | Isocitrate + NADP+ → 2-Oxoglutarate + CO2 + NADPH | cytosol | 1.1.1.42 | 1169376.3.1330_7.peg | -
Isocitrate lyase | Isocitrate → glyoxylate + Succinate | cytosol | 4.1.3.1 | 1169376.3.4589_41.peg | -
succinate dehydrogenase | FAD + Succinate → FADH2 + Fumarate | cytosol | - | - | -
fumarate reductase | Fumarate + Menaquinol 8 → Menaquinone 8 + Succinate | cytosol | 1.3.99.1 | 1169376.3.4772_26.peg or 1169376.3.4773_24.peg | -
Malate dehydrogenase (menaquinone 8 as acceptor) | L-malate + Menaquinone 8 → Menaquinol 8 + Oxaloacetate | cytosol | 1.1.5.4 | 1169376.3.2651_40.peg | -
Malate Dehydrogenase | L-malate + NAD+ ⇌ H+ + NADH + Oxaloacetate | cytosol | 1.1.1.299, 1.1.1.37 | 1169376.3.3744_38.peg or 1169376.3.898_38.peg | -
ITP oxaloacetate carboxy lyase adding ITP phosphoenolpyruvate forming, irreversible | ITP(3-) + Oxaloacetate → CO2 + IDP(3-) + Phosphoenolpyruvate | cytosol | - | WIC_RS05005 | -
Oxaloacetate synthase, reversible | Citrate + CoA + H+ ⇌ Acetyl-CoA + H2O + Oxaloacetate | cytosol | 2.3.3.1, 2.3.3.3, 4.1.3.7 | 1169376.3.811.peg | -
phosphoenolpyruvate carboxykinase | ATP + Oxaloacetate → ADP + CO2 + Phosphoenolpyruvate | cytosol | 4.1.1.49 | WIC_RS06345 | -
succinate dehydrogenase (irreversible) (menaquinone8) | Menaquinone 8 + Succinate → Fumarate + Menaquinol 8 | cytosol | - | 1169376.3.813_29.peg or 1169376.3.814_33.peg | -
fumarate reductase | 2-Demethylmenaquinol 8 + Fumarate → 2-Demethylmenaquinone 8 + Succinate | cytosol | 1.3.99.1 | 1169376.3.4772_26.peg or 1169376.3.4773_24.peg | -
succinate dehydrogenase (irreversible) | Ubiquinone-8 + Succinate → Fumarate + Ubiquinol-8 | cytosol | 1.3.5.2 | 1169376.3.813_29.peg or 1169376.3.814_33.peg | -
fumarate reductase | Fumarate + Ubiquinol-8 → Ubiquinone-8 + Succinate | cytosol | 1.3.99.1 | - | -
succinyl-CoA synthetase (ADP-forming) | ATP + CoA + Succinate ⇌ ADP + phosphate + Succinyl-CoA | cytosol | 6.2.1.5 | 1169376.3.820_21.peg or 1169376.3.821_20.peg | -
succinyl-CoA:enzyme N6-(dihydrolipoyl)lysine S-succinyltransferase, irreversible | dihydrolipoamide + Succinyl-CoA → S-Succinyldihydrolipoamide + CoA | cytosol | - | 1169376.3.152_13.peg or 1169376.3.818_11.peg or 1169376.3.819_12.peg | -
Fumarase | Fumarate + H2O ⇌ L-malate | cytosol | 4.2.1.2 | 1169376.3.1925_36.peg or 1169376.3.1926_34.peg or 1169376.3.4719_34.peg or 1169376.3.4758_36.peg or 1169376.3.825_37.peg | -
(S)-Malate:FAD oxidoreductase, irreversible | FAD + L-malate → FADH2 + Oxaloacetate | cytosol | - | WIC_RS12225 or WP_000758076.1 | -
Malate dehydrogenase (ubiquinone 8 as acceptor) | L-malate + Ubiquinone-8 → Oxaloacetate + Ubiquinol-8 | cytosol | 1.1.5.4 | 1169376.3.2651_40.peg | -
malic enzyme (NAD) | L-malate + NAD+ → CO2 + NADH + Pyruvate | cytosol | 1.1.1.38 | WP_000433464.1 or WIC_RS16600 | -
Citrate Lyase | Citrate → Acetate + Oxaloacetate | cytosol | 4.1.3.6 | WIC_RS21305 or WIC_RS21310 or WIC_RS21300 | -
succinate dehyrdogenase | FADH2 + Ubiquinone-8 ⇌ FAD + Ubiquinol-8 | cytosol | 1.3.99.1 | ((WIC_RS02265 or WIC_RS20820 or WP_000775540.1) and (WIC_RS20815 or WIC_RS02270)) or WIC_RS20830 or WIC_RS20825 | -

Genes: 1169376.3.152_13.peg, 1169376.3.818_11.peg, 1169376.3.819_12.peg, WIC_RS23920, WIC_RS17585, WP_001625116.1, WIC_RS21305, WIC_RS21310, WIC_RS21300, 1169376.3.4772_26.peg, 1169376.3.4773_24.peg, 1169376.3.1925_36.peg, 1169376.3.1926_34.peg, 1169376.3.4719_34.peg, 1169376.3.4758_36.peg, 1169376.3.825_37.peg, 1169376.3.1330_7.peg, 1169376.3.4589_41.peg, WIC_RS12225, WP_000758076.1, 1169376.3.3744_38.peg, 1169376.3.898_38.peg, 1169376.3.2651_40.peg, WP_000433464.1, WIC_RS16600, WIC_RS05005, 1169376.3.811.peg, WIC_RS06345, WIC_RS02265, WIC_RS20820, WP_000775540.1, WIC_RS20815, WIC_RS02270, WIC_RS20830, WIC_RS20825, 1169376.3.813_29.peg, 1169376.3.814_33.peg, 1169376.3.820_21.peg, 1169376.3.821_20.peg